Membrane Metabolism in Anaerovorax odorimutans DSM 5092
Subsystem of EMBL GEMs Anaerovorax odorimutans DSM 5092, a genome-scale metabolic model of Anaerovorax odorimutans DSM 5092. It holds 9 reactions and 1 gene.
The model file names no subsystems; reactions are grouped by the subsystem or pathway that their identifiers have in BiGG, VMH, KEGG or MetaCyc, so a group may be only a fragment of its pathway.

1. FASm220
   3 H+ + (S)-Methylmalonyl-CoA + 2 Nicotinamide adenine dinucleotide phosphate - reduced + Arachidic acid => CO2 + Coenzyme A + H2O + 2 Nicotinamide adenine dinucleotide phosphate + Methyl behenic acid  (cytosol)
   Genes: WP_037372610.1

2. FASm240
   3 H+ + (S)-Methylmalonyl-CoA + 2 Nicotinamide adenine dinucleotide phosphate - reduced + Methyl behenic acid => CO2 + Coenzyme A + H2O + 2 Nicotinamide adenine dinucleotide phosphate + Dimethyl lignoceric acid  (cytosol)
   Genes: WP_037372610.1

3. FASm260
   3 H+ + (S)-Methylmalonyl-CoA + 2 Nicotinamide adenine dinucleotide phosphate - reduced + Dimethyl lignoceric acid => CO2 + Coenzyme A + H2O + 2 Nicotinamide adenine dinucleotide phosphate + Tri-methyl hexacosanoate  (cytosol)
   Genes: WP_037372610.1

4. FASm280
   3 H+ + (S)-Methylmalonyl-CoA + 2 Nicotinamide adenine dinucleotide phosphate - reduced + Tri-methyl hexacosanoate => CO2 + Coenzyme A + H2O + 2 Nicotinamide adenine dinucleotide phosphate + Tetra-methyl octacosanoate  (cytosol)
   Genes: WP_037372610.1

5. PDIMAS
   2 H+ + 2 Tetra-methyl octacosanoate + Phthiocerol A => 2 H2O + Phthiocerol dimycocerosate A (Mtb)  (cytosol)

6. PREPTHS
   14 H+ + 2 Malonyl-CoA + 2 (S)-Methylmalonyl-CoA + 10 Nicotinamide adenine dinucleotide phosphate - reduced + Eicosanoyl-ACP (n-C20:0) => 2 CO2 + 4 Coenzyme A + 5 H2O + 10 Nicotinamide adenine dinucleotide phosphate + Phthiocerol precursor bound ACP  (cytosol)

7. PREPHACPH
   H2O + Phthiocerol precursor bound ACP => Acyl carrier protein + H+ + Phthiocerol precursor  (cytosol)

8. PHTHDLS
   H+ + Phthiocerol precursor => CO2 + Phthiodolone  (cytosol)

9. PHTHS
   S-Adenosyl-L-methionine + Nicotinamide adenine dinucleotide phosphate - reduced + Phthiodolone => S-Adenosyl-L-homocysteine + Nicotinamide adenine dinucleotide phosphate + Phthiocerol A  (cytosol)